ijo1366_netrxn_irreversible (dmccloskey/SBaaS): Tyrosine, Tryptophan, and Phenylalanine Metabolism
Organism: Escherichia coli str. K-12 substr. MG1655
21 reactions and 15 genes.

- L-Serine + C'-(3-Indolyl)-glycerol 3-phosphate -> Glyceraldehyde 3-phosphate + L-Tryptophan + H2O in the cytoplasm. tryptophan synthase (indoleglycerol phosphate) (EC 4.2.1.20), encoded by trpA [b1260] and trpB [b1261].
- L-Tryptophan + H2O -> Indole + Ammonium + Pyruvate in the cytoplasm. Tryptophanase (L-tryptophan) (EC 4.1.99.1), encoded by tnaA [b3708].
- L-Serine + Indole -> L-Tryptophan + H2O in the cytoplasm. tryptophan synthase (indole) (EC 4.2.1.122, 4.2.1.20), encoded by trpA [b1260] and trpB [b1261].
- Indole + Pyruvate + Ammonium -> H2O + L-Tryptophan in the cytoplasm. TRPAS2_reverse, encoded by tnaA [b3708].
- C'-(3-Indolyl)-glycerol 3-phosphate -> Indole + Glyceraldehyde 3-phosphate in the cytoplasm. tryptophan synthase (indoleglycerol phosphate) (EC 4.1.2.8, 4.2.1.20), encoded by trpA [b1260] and trpB [b1261].
- chorismate -> Prephenate in the cytoplasm. chorismate mutase (EC 5.4.99.5), encoded by pheA [b2599] or tyrA [b2600].
- Prephenate + NAD+ -> 3-(4-Hydroxyphenyl)pyruvate + CO2 + NADH in the cytoplasm. prephenate dehydrogenase (EC 1.3.1.12), encoded by tyrA [b2600].
- L-Glutamate + 3-(4-Hydroxyphenyl)pyruvate -> L-Tyrosine + 2-Oxoglutarate in the cytoplasm. TYRTA_reverse, encoded by tyrB [b4054] or aspC [b0928].
- L-Phenylalanine + 2-Oxoglutarate -> Phenylpyruvate + L-Glutamate in the cytoplasm. phenylalanine transaminase (EC 2.6.1.1, 2.6.1.5, 2.6.1.57), encoded by tyrB [b4054] or aspC [b0928] or ilvE [b3770].
- L-Glutamate + Phenylpyruvate -> L-Phenylalanine + 2-Oxoglutarate in the cytoplasm. PHETA1_reverse, encoded by tyrB [b4054] or aspC [b0928] or ilvE [b3770].
- L-Tyrosine + 2-Oxoglutarate -> 3-(4-Hydroxyphenyl)pyruvate + L-Glutamate in the cytoplasm. tyrosine transaminase (EC 2.6.1.1, 2.6.1.5, 2.6.1.57), encoded by tyrB [b4054] or aspC [b0928].
- Prephenate + H+ -> Phenylpyruvate + CO2 + H2O in the cytoplasm. prephenate dehydratase (EC 4.2.1.51, 4.2.1.91), encoded by pheA [b2599].
- 5-O-(1-Carboxyvinyl)-3-phosphoshikimate -> chorismate + Phosphate in the cytoplasm. chorismate synthase (EC 4.2.3.5), encoded by aroC [b2329].
- 3-Dehydroquinate -> 3-Dehydroshikimate + H2O in the cytoplasm. 3-dehydroquinate dehydratase, irreversible (EC 4.2.1.10), encoded by aroD [b1693].
- NADPH + H+ + 3-Dehydroshikimate -> NADP+ + Shikimate in the cytoplasm. shikimate dehydrogenase (EC 1.1.1.25, 1.1.1.282), encoded by ydiB [b1692] or aroE [b3281].
- Shikimate + ATP -> Shikimate 5-phosphate + ADP + H+ in the cytoplasm. shikimate kinase (EC 2.7.1.71), encoded by aroK [b3390] or aroL [b0388].
- Shikimate 5-phosphate + Phosphoenolpyruvate -> 5-O-(1-Carboxyvinyl)-3-phosphoshikimate + Phosphate in the cytoplasm. 3-phosphoshikimate 1-carboxyvinyltransferase (EC 2.5.1.19), encoded by aroA [b0908].
- Phosphate + 5-O-(1-Carboxyvinyl)-3-phosphoshikimate -> Shikimate 5-phosphate + Phosphoenolpyruvate in the cytoplasm. PSCVT_reverse, encoded by aroA [b0908].
- NADP+ + Shikimate -> H+ + 3-Dehydroshikimate + NADPH in the cytoplasm. SHK3Dr_reverse, encoded by ydiB [b1692] or aroE [b3281].
- Quinate + NAD+ -> 2 H+ + 3-Dehydroquinate + NADH in the cytoplasm. Quinate dehydrogenase (EC 1.1.1.24, 1.1.1.282), encoded by ydiB [b1692].
- 2 H+ + 3-Dehydroquinate + NADH -> NAD+ + Quinate in the cytoplasm. QUINDH_reverse, encoded by ydiB [b1692].

Genes: pheA, tyrA, aroC, aroD, tyrB, aspC, ilvE, aroA, ydiB, aroE, aroK, aroL, tnaA, trpA, trpB